cerevisiaeMod2 (notblank/Sacaromises-B-and-C): Starch and sucrose metabolism
Organism: Saccharomyces cerevisiae S288C
3 reactions and 10 genes.
The model file names no subsystems; reactions are grouped by the subsystem or pathway that their identifiers have in BiGG, VMH, KEGG or MetaCyc, so a group may be only a fragment of its pathway.

1. Endo 1 3 beta glucan glucohydrase (13BGH)
   1 3 beta D Glucan + H2O -> D-Glucose  (cytosol)
   Genes: BGL2

2. Exo 1 3 beta glucan glucohydrase (13BGHe)
   1 3 beta D Glucan + H2O -> D-Glucose  (extracellular space)
   Genes: SPR1 or EXG2 or EXG1

3. Alpha glucosidase (MALT), EC 3.2.1.20
   H2O + Maltose -> 2 D-Glucose  (cytosol)
   Genes: MAL32 or MAL12 or IMA4 or IMA1 or IMA3 or IMA5

Genes: BGL2, SPR1, EXG2, EXG1, MAL32, MAL12, IMA4, IMA1, IMA3, IMA5